GCA_010669225.1 (dienerlab/2026_strain_course): lactose degradation III
Organism: an organism or community that the file does not name
6 reactions and 3 genes.

1. Lactose galactohydrolase, EC 3.2.1.108
   H2O + LACT → D-Glucose + Galactose  (cytosol)
   Genes: CP048627_1_2133 or CP048627_1_417 or CP048627_1_422

2. Lactose galactohydrolase, EC 3.2.1.108
   H2O + beta-Lactose → beta-D-Glucose + beta D-Galactose  (cytosol)
   Genes: CP048627_1_2133 or CP048627_1_422

3. Lactose galactohydrolase, EC 3.2.1.108
   H2O + LACT → Galactose + ALPHA-D-GLUCOSE  (cytosol)
   Genes: CP048627_1_2133 or CP048627_1_417 or CP048627_1_422

4. Lactose galactohydrolase, EC 3.2.1.108
   H2O + LACT → beta D-Galactose + ALPHA-D-GLUCOSE  (cytosol)
   Genes: CP048627_1_2133 or CP048627_1_422

5. Lactase, EC 3.2.1.108
   H2O + LACT → beta-D-Glucose + beta D-Galactose  (cytosol)
   Genes: CP048627_1_2133 or CP048627_1_422

6. Lactose galactohydrolase, EC 3.2.1.108
   H2O + beta-Lactose → D-Glucose + Galactose  (cytosol)
   Genes: CP048627_1_2133 or CP048627_1_422